L-homoserine biosynthesis in an organism or community that the file does not name
Subsystem of sf301 (PaulineGHG/aucomana), a genome-scale metabolic model of an organism or community that the file does not name. It holds 3 reactions and 6 genes.

1. aspartate-semialdehyde dehydrogenase (ASPARTATE-SEMIALDEHYDE-DEHYDROGENASE-RXN)
   NADP+ + L-aspartate 4-semialdehyde + phosphate ⇌ L-aspartyl-4-phosphate + NADPH + H+  (cytosol)
   Genes: (SF2395) or (SF3456)

2. aspartokinase III (ASPARTATEKIN-RXN)
   L-aspartate + ATP → L-aspartyl-4-phosphate + ADP  (cytosol)
   Genes: (SF4181) or (SF0002) or (SF4018) or (SF2503)

3. aspartokinase I, homoserine dehydrogenase I (HOMOSERDEHYDROG-RXN)
   L-aspartate 4-semialdehyde + NAD(P)H + H+ → L-homoserine + NAD(P)+  (cytosol)
   Genes: (SF0002) or (SF4018)

Genes: SF2395, SF3456, SF4181, SF0002, SF4018, SF2503